Tyrosine metabolism in an organism or community that the file does not name
Subsystem of 867_or_mb1_mdr_rdr_dp_mb2_lib_bz_fix (JorgeAEP/JorgeEspejel_MasterThesis), a genome-scale metabolic model of an organism or community that the file does not name. It holds 6 reactions and 3 genes.
The model file names no subsystems; reactions are grouped by the subsystem or pathway that their identifiers have in BiGG, VMH, KEGG or MetaCyc, so a group may be only a fragment of its pathway.

- 3-(4-Hydroxyphenyl)pyruvate + O2 => CO2 + Homogentisate in the cytosol. 4 Hydroxyphenylpyruvateoxygen oxidoreductase (EC 1.13.11.27), encoded by NKCLLO_02743.
- Homogentisate + O2 => 4 Maleylacetoacetate + H+ in the cytosol. Homogentisateoxygen 1 2 oxidoreductase  decyclizing (EC 1.13.11.5), no gene assigned.
- 4 Maleylacetoacetate => 4 Fumarylacetoacetate in the cytosol. Maleylacetoacetate isomerase (EC 5.2.1.2), no gene assigned.
- 4 Fumarylacetoacetate + H2O => Acetoacetate + Fumarate + H+ in the cytosol. Fumarylacetoacetase (EC 3.7.1.2), encoded by NKCLLO_00295.
- 2-Hydroxyhepta-2-4-dienedioate <=> 2-Oxohept-3-ene-1,7-dioate in the cytosol. 2-hydroxyhepta-2,4-diene-1,7-dioate isomerase, encoded by NKCLLO_02480.
- 2-Oxohept-3-ene-1,7-dioate + H2O => 2,4-Dihydroxyhept-2-enedioate in the cytosol. 2-oxo-hept-3-ene-1,7-dioate hydratase (EC 4.2.1.-), no gene assigned.

Genes: NKCLLO_02743, NKCLLO_00295, NKCLLO_02480